Draft network from ecol: Methylglyoxal Metabolism
Organism: Ralstonia pseudosolanacearum GMI1000
8 reactions and 6 genes.
The model file names no subsystems; reactions are grouped by the subsystem or pathway that their identifiers have in BiGG, VMH, KEGG or MetaCyc, so a group may be only a fragment of its pathway.

1. Aminoacetone:oxygen oxidoreductase(deaminating)(flavin-containing) (AACTOOR), EC 1.4.3.21, 1.4.3.4, 1.4.3.6
   O2 + Aminoacetone + H2O -> Ammonium + Hydrogen peroxide + Methylglyoxal  (cytoplasm)

2. aldose reductase (methylglyoxal) (ALR2), EC 1.1.1, 1.1.1.-
   NADPH + Methylglyoxal + H+ -> Acetol + NADP+  (cytoplasm)
   Genes: (RSc1500) or (no_ortholog) or (no_ortholog) or (RSc1154)

3. L-Lactaldehyde:NADP+ 1-oxidoreductase (LALDO3), EC 1.1.1.21
   Methylglyoxal + NADPH + H+ -> L-Lactaldehyde + NADP+  (cytoplasm)

4. lactoylglutathione lyase (LGTHL), EC 4.4.1.5
   Reduced glutathione + Methylglyoxal -> (R)-S-Lactoylglutathione  (cytoplasm)
   Genes: RSc0520

5. hydroxyacylglutathione hydrolase (GLYOX), EC 3.1.2.6
   H2O + (R)-S-Lactoylglutathione -> H+ + D-Lactate + Reduced glutathione  (cytoplasm)
   Genes: RSc1515

6. glyoxalase III (GLYOX3), EC 4.2.1.130
   Methylglyoxal + H2O -> H+ + D-Lactate  (cytoplasm)

7. methylglyoxal synthase (MGSA), EC 4.2.3.3
   Dihydroxyacetone phosphate -> Methylglyoxal + Phosphate  (cytoplasm)
   Genes: RSc2185

8. lacaldehyde reductase (R-propane-1,2-diol forming) (LCARR), EC 1.1.1.77
   D-Lactaldehyde + NADH + H+ <-> NAD+ + (R)-Propane-1,2-diol  (cytoplasm)